Glycerophospholipid metabolism in an organism or community that the file does not name
Subsystem of bg11-EX_photon_e:478.046-treatment_3h_34.5Context_Model (extrevaro/e-merlin), a genome-scale metabolic model of an organism or community that the file does not name. It holds 25 reactions and 7 genes.
The model file names no subsystems; reactions are grouped by the subsystem or pathway that their identifiers have in BiGG, VMH, KEGG or MetaCyc, so a group may be only a fragment of its pathway.

- H+ + NADH + Dihydroxyacetone phosphate ⇌ NAD+ + Glycerol 3-phosphate in the cytosol. Glycerol 3 phosphate dehydrogenase  NAD (EC 1.1.1.8, 1.1.1.94), encoded by SGL_RS04330.
- Palmitoyl-ACP (n-C16:0ACP) + Glycerol 3-phosphate → Acyl carrier protein + 1-hexadecanoyl-sn-glycerol 3-phosphate in the cytosol. Glycerol-3-phosphate acyltransferase (C16:0) (EC 2.3.1.15), encoded by SGL_RS04070 or SGL_RS09225.
- Palmitoyl-ACP (n-C16:0ACP) + 1-hexadecanoyl-sn-glycerol 3-phosphate → Acyl carrier protein + 1,2-dihexadecanoyl-sn-glycerol 3-phosphate in the cytosol. 1-hexadecanoyl-sn-glycerol 3-phosphate O-acyltransferase (n-C16:0) (EC 2.3.1.51), encoded by SGL_RS12400.
- H+ + 1,2-dihexadecanoyl-sn-glycerol 3-phosphate + CTP C9H12N3O14P3 → Diphosphate + CDP-1,2-dihexadecanoylglycerol in the cytosol. CDP-diacylglycerol synthetase (n-C16:0) (EC 2.7.7.41), encoded by SGL_RS07110.
- CDP-1,2-dihexadecanoylglycerol + Glycerol 3-phosphate → H+ + CMP C9H12N3O8P + Phosphatidylglycerophosphate (dihexadecanoyl, n-C16:0) in the cytosol. Phosphatidylglycerol synthase (n-C16:0) (EC 2.7.8.5), encoded by SGL_RS11680.
- H2O + Phosphatidylglycerophosphate (dihexadecanoyl, n-C16:0) → Phosphate + Phosphatidylglycerol (dihexadecanoyl, n-C16:0) in the cytosol. Phosphatidylglycerol phosphate phosphatase (n-C16:0) (EC 3.1.3.27), no gene assigned.
- H2O + 1,2-dihexadecanoyl-sn-glycerol 3-phosphate → Phosphate + 1,2-Diacyl-sn-glycerol (dihexadecanoyl, n-C16:0) in the cytosol. Phosphatidate phosphatase (n-C16:0) (EC 3.1.3.4), encoded by SGL_RS14980.
- Cis-hexadec-9-enoyl-[acyl-carrier protein] (n-C16:1) + Glycerol 3-phosphate → Acyl carrier protein + 1-hexadec-9-enoyl-sn-glycerol 3-phosphate in the cytosol. Glycerol-3-phosphate acyltransferase (C16:1) (EC 2.3.1.15), encoded by SGL_RS04070 or SGL_RS09225.
- Cis-hexadec-9-enoyl-[acyl-carrier protein] (n-C16:1) + 1-hexadec-9-enoyl-sn-glycerol 3-phosphate → Acyl carrier protein + 1,2-dihexadec-9-enoyl-sn-glycerol 3-phosphate in the cytosol. 1-hexadec-7-enoyl-sn-glycerol 3-phosphate O-acyltransferase (n-C16:1) (EC 2.3.1.51), encoded by SGL_RS12400.
- H+ + 1,2-dihexadec-9-enoyl-sn-glycerol 3-phosphate + CTP C9H12N3O14P3 → Diphosphate + CDP-1,2-dihexadec-9-enoylglycerol in the cytosol. CDP-diacylglycerol synthetase (n-C16:1) (EC 2.7.7.41), encoded by SGL_RS07110.
- CDP-1,2-dihexadec-9-enoylglycerol + Glycerol 3-phosphate → H+ + CMP C9H12N3O8P + Phosphatidylglycerophosphate (dihexadec-9-enoyl, n-C16:1) in the cytosol. Phosphatidylglycerol synthase (n-C16:1) (EC 2.7.8.5), encoded by SGL_RS11680.
- H2O + Phosphatidylglycerophosphate (dihexadec-9-enoyl, n-C16:1) → Phosphate + Phosphatidylglycerol (dihexadec-9-enoyl, n-C16:1) in the cytosol. Phosphatidylglycerol phosphate phosphatase (n-C16:1) (EC 3.1.3.27), no gene assigned.
- H2O + 1,2-dihexadec-9-enoyl-sn-glycerol 3-phosphate → Phosphate + 1,2-Diacyl-sn-glycerol (dihexadec-9-enoyl, n-C16:1) in the cytosol. Phosphatidate phosphatase (n-C16:1), encoded by SGL_RS14980.
- Octadecanoyl-ACP (n-C18:0ACP) + Glycerol 3-phosphate → Acyl carrier protein + 1-octadecanoyl-sn-glycerol 3-phosphate in the cytosol. Glycerol-3-phosphate acyltransferase (C18:0) (EC 2.3.1.15), encoded by SGL_RS04070 or SGL_RS09225.
- 1-octadecanoyl-sn-glycerol 3-phosphate + Octadecanoyl-ACP (n-C18:0ACP) → Acyl carrier protein + 1,2-dioctadecanoyl-sn-glycerol 3-phosphate in the cytosol. 1-octadecanoyl-sn-glycerol 3-phosphate O-acyltransferase (n-C18:0) (EC 2.3.1.51), encoded by SGL_RS12400.
- H+ + 1,2-dioctadecanoyl-sn-glycerol 3-phosphate + CTP C9H12N3O14P3 → Diphosphate + CDP-1,2-dioctadecanoylglycerol in the cytosol. CDP-diacylglycerol synthetase (n-C18:0) (EC 2.7.7.41), encoded by SGL_RS07110.
- CDP-1,2-dioctadecanoylglycerol + Glycerol 3-phosphate → H+ + CMP C9H12N3O8P + Phosphatidylglycerophosphate (dioctadecanoyl, n-C18:0) in the cytosol. Phosphatidylglycerol synthase (n-C18:0) (EC 2.7.8.5), encoded by SGL_RS11680.
- H2O + Phosphatidylglycerophosphate (dioctadecanoyl, n-C18:0) → Phosphate + Phosphatidylglycerol (dioctadecanoyl, n-C18:0) in the cytosol. Phosphatidylglycerol phosphate phosphatase (n-C18:0) (EC 3.1.3.27), no gene assigned.
- H2O + 1,2-dioctadecanoyl-sn-glycerol 3-phosphate → Phosphate + 1,2-Diacyl-sn-glycerol (dioctadecanoyl, n-C18:0) in the cytosol. Phosphatidate phosphatase (n-C18:0), encoded by SGL_RS14980.
- Cis-octadec-11-enoyl-[acyl-carrier protein] (n-C18:1) + Glycerol 3-phosphate → Acyl carrier protein + 1-octadec-11-enoyl-sn-glycerol 3-phosphate in the cytosol. Glycerol-3-phosphate acyltransferase (C18:1) (EC 2.3.1.15), encoded by SGL_RS04070 or SGL_RS09225.
- 1-octadec-11-enoyl-sn-glycerol 3-phosphate + Cis-octadec-11-enoyl-[acyl-carrier protein] (n-C18:1) → Acyl carrier protein + 1,2-dioctadec-11-enoyl-sn-glycerol 3-phosphate in the cytosol. 1-octadec-7-enoyl-sn-glycerol 3-phosphate O-acyltransferase (n-C18:1) (EC 2.3.1.51), encoded by SGL_RS12400.
- H+ + 1,2-dioctadec-11-enoyl-sn-glycerol 3-phosphate + CTP C9H12N3O14P3 → Diphosphate + CDP-1,2-dioctadec-11-enoylglycerol in the cytosol. CDP-diacylglycerol synthetase (n-C18:1) (EC 2.7.7.41), encoded by SGL_RS07110.
- CDP-1,2-dioctadec-11-enoylglycerol + Glycerol 3-phosphate → H+ + CMP C9H12N3O8P + Phosphatidylglycerophosphate (dioctadec-11-enoyl, n-C18:1) in the cytosol. Phosphatidylglycerol synthase (n-C18:1) (EC 2.7.8.5), encoded by SGL_RS11680.
- H2O + Phosphatidylglycerophosphate (dioctadec-11-enoyl, n-C18:1) → Phosphate + Phosphatidylglycerol (dioctadec-11-enoyl, n-C18:1) in the cytosol. Phosphatidylglycerol phosphate phosphatase (n-C18:1) (EC 3.1.3.27), no gene assigned.
- H2O + 1,2-dioctadec-11-enoyl-sn-glycerol 3-phosphate → Phosphate + 1,2-Diacyl-sn-glycerol (dioctadec-11-enoyl, n-C18:1) in the cytosol. Phosphatidate phosphatase (n-C18:1), encoded by SGL_RS14980.